# Sulfur cycle - Streptococcus pyogenes MGAS10270 (serotype M2)
KEGG pathway sph01320
Organism: Streptococcus pyogenes MGAS10270 (serotype M2) (Prokaryotes > Bacteria > Bacilli > Streptococcus)
The steps and any description are KEGG's general ones. This genome's genes are matched to them by orthology.
Class: Pathway map

Reactions:
* Hydrogen sulfide => L-Cysteine. O-Acetyl-L-serine + Hydrogen sulfide <=> L-Cysteine + Acetate (R00897, EC 2.5.1.47). Catalysed by cysteine synthase: cysM (MGAS10270_Spy1445).

Modules complete in this genome:
* Cysteine biosynthesis, serine => cysteine (M00021)
